Fructose and mannose metabolism in an organism or community that the file does not name
Subsystem of bin5.fa_assembly.RAST.mdl (vicru93/Community-scale-metabolic-modelling-in-AD), a genome-scale metabolic model of an organism or community that the file does not name. It holds 5 reactions and 11 genes.
The model file names no subsystems; reactions are grouped by the subsystem or pathway that their identifiers have in BiGG, VMH, KEGG or MetaCyc, so a group may be only a fragment of its pathway.

1. GDP-mannose 4,6-hydro-lyase (GDP-4-dehydro-6-deoxy-D-mannose-forming), EC 4.2.1.47
   GDP-mannose -> H2O + GDP-4-dehydro-D-rhamnose  (cytosol)
   Genes: bin5.fa_assembly.RAST.CDS.1740_mRNA and bin5.fa_assembly.RAST.CDS.1740

2. GDP-L-fucose:NADP+ 4-oxidoreductase (3,5-epimerizing), EC 1.1.1.271
   NADP + GDP-L-fucose <-> NADPH + H+ + GDP-4-dehydro-D-rhamnose  (cytosol)
   Genes: bin5.fa_assembly.RAST.CDS.980_mRNA and bin5.fa_assembly.RAST.CDS.980

3. ATP:D-fructose-1-phosphate 6-phosphotransferase, EC 2.7.1.56
   ATP + D-fructose-1-phosphate -> ADP + H+ + D-fructose-1,6-bisphosphate  (cytosol)
   Genes: bin5.fa_assembly.RAST.CDS.1423 and bin5.fa_assembly.RAST.CDS.1423_mRNA

4. rxn02313, EC 1.1.1.-
   NADPH + H+ + L-Sorbose 1P <-> NADP + Sorbitol 6-phosphate  (cytosol)
   Genes: bin5.fa_assembly.RAST.CDS.1425 and bin5.fa_assembly.RAST.CDS.1425_mRNA

5. D-sorbitol-6-phosphate:NAD 2-oxidoreductase, EC 1.1.1.140
   NAD + Sorbitol 6-phosphate <-> NADH + H+ + D-fructose-6-phosphate  (cytosol)
   Genes: bin5.fa_assembly.RAST.CDS.738_mRNA and bin5.fa_assembly.RAST.CDS.352 and bin5.fa_assembly.RAST.CDS.738